1196191.3 (emmamglass/PATHGENN): Inositol phosphate metabolism
Organism: Listeria monocytogenes serotype 1/2a str. 10-1321
11 reactions and 15 genes.
The model file names no subsystems; reactions are grouped by the subsystem or pathway that their identifiers have in BiGG, VMH, KEGG or MetaCyc, so a group may be only a fragment of its pathway.
Gene identifiers with a prefix, such as lmn:LM5578_2362, appear to be sequence matches in KEGG and can belong to other species.

1. scyllo-inositol:NADP+ oxidoreductase (rxn16801_c), EC 1.1.1.-, 1.1.1.371
   scyllo-Inositol + NADP <=> 2-Inosose + NADPH + H+  (cytosol)
   Genes: lmn:LM5578_2362 or liv:LIV_1702 or bco:Bcell_0482 or chit:FW415_06790

2. 2,4,6/3,5-Pentahydroxycyclohexanone hydro-lyase (rxn02007_c), EC 4.2.1.44
   2-Inosose => DKDI + H2O  (cytosol)
   Genes: lha:LHA_0081 or eav:EH197_20120

3. Scyllo-Inositol:Nad+ Oxidoreductase (rxn16800_c), EC 1.1.1.-, 1.1.1.370
   scyllo-Inositol + NAD <=> NADH + H+ + 2-Inosose  (cytosol)
   Genes: bkw:BkAM31D_22510

4. 2,4,6/3,5-pentahydroxycyclohexanone 2-isomerase (rxn16799_c), EC 5.3.99.-, 5.3.99.11
   (2R,3R,4S,5S,6R)-2,3,4,5,6-pentahydroxycyclohexanone <=> 2-Inosose  (cytosol)
   Genes: bami:KSO_000740

5. ATP:5-dehydro-2-deoxy-D-gluconate 6-phosphotransferase (rxn03023_c), EC 2.7.1.92
   5-Dehydro-2-deoxy-D-gluconate + ATP <=> DKHP + ADP + H+  (cytosol)
   Genes: lmn:LM5578_0419

6. 2-Deoxy-5-Keto-D-Gluconic Acid 6-Phosphate Dihydroxyacetone Phosphate-Lyase (rxn01176_c), EC 4.1.2.29
   DKHP <=> 3-Oxopropanoate + Glycerone-phosphate  (cytosol)
   Genes: lmo:lmo2556

7. D-Chiro-Inositol:Nad+ Oxidoreductase (rxn16798_c), EC 1.1.1.18, 1.1.1.369
   (+)-chiro-inositol + NAD <=> (2R,3R,4S,5S,6R)-2,3,4,5,6-pentahydroxycyclohexanone + NADH + H+  (cytosol)
   Genes: rbz:B9057_15570

8. 5-Deoxy-Glucuranate Isomerase (rxn12146_c), EC 5.3.1.-
   5-Deoxy glucuronic acid <=> DKH  (cytosol)
   Genes: lmn:LM5578_0418

9. 3D-(3,5/4)-Trihydroxycyclohexane-1,2-Dione Acylhydrolase (Decyclizing) (rxn12147_c), EC 3.7.1.-, 3.7.1.22
   H+ + 5-Deoxy glucuronic acid => H2O + DKDI  (cytosol)
   Genes: lmn:LM5578_0420

10. 1D-myo-Inositol 1-phosphate phosphohydrolase (rxn30897_c), EC 3.1.3.25
   Inositol 1-phosphate + H2O => Phosphate + L-Inositol  (cytosol)
   Genes: eat:EAT1b_2794 or lmn:LM5578_1149

11. 1D-myo-Inositol 4-phosphate phosphohydrolase (rxn28169_c), EC 3.1.3.25
   Inositol 4-phosphate + H2O => Phosphate + L-Inositol  (cytosol)
   Genes: eat:EAT1b_2794 or lmn:LM5578_1149